AGORA2 Streptococcus pneumoniae CDC1873 00: Glycerophospholipid metabolism
Organism: Streptococcus pneumoniae CDC1873 00
123 reactions and 15 genes.

reaction | equation | compartment | EC | gene rule | PMID
14-methyl-hexa-decanoyl-ACP[acyl-carrier-protein] transferase | 14-methyl-hexa-decanoyl-ACP + Coenzyme A ⇌ acyl carrier protein + fa12coa,Anteiso-C17:0 CoA Anteisoheptadecanoyl-CoA | cytosol | 2.3.1.180 | SP187300_RS05135 | -
2-methylbutanoyl-CoA[acyl-carrier-protein] transferase | 2-methylbutanoyl-CoA(4-) + acyl carrier protein ⇌ 2-methylbutanoyl-ACP,2-methylbutyryl-ACP + Coenzyme A | cytosol | 2.3.1.180 | SP187300_RS05135 | -
12-methyl-tetra-decanoyl-ACP[acyl-carrier-protein] transferase | 12-methyl-tetra-decanoyl-ACP + Coenzyme A ⇌ acyl carrier protein + fa4coa,Anteiso-C15:0 CoA Anteisopentadecanoyl-CoA | cytosol | 2.3.1.180 | SP187300_RS05135 | -
2-methylpropionyl-CoA[acyl-carrier-protein] transferase | acyl carrier protein + isobutyryl-CoA(4-) ⇌ 2-methylpropionyl-ACP,isobutyryl-ACP + Coenzyme A | cytosol | 2.3.1.180 | SP187300_RS05135 | -
14-methyl-pentadecanoyl-ACP[acyl-carrier-protein] transferase | 14-methyl-pentadecanoyl-ACP + Coenzyme A ⇌ acyl carrier protein + fa6coa,Iso-C16:0 CoA Isohexadecanoyl-CoA | cytosol | 2.3.1.180 | SP187300_RS05135 | -
15-methyl-hexa-decanoyl-ACP[acyl-carrier-protein] transferase | 15-methyl-hexa-decanoyl-ACP + Coenzyme A ⇌ acyl carrier protein + fa11coa, Iso-C17:0 CoA Isoheptadecanoyl-CoA | cytosol | 2.3.1.180 | SP187300_RS05135 | -
13-methyl-tetra-decanoyl-ACP[acyl-carrier-protein] transferase | 13-methyl-tetra-decanoyl-ACP + Coenzyme A ⇌ acyl carrier protein + fa3coa,Iso-C15:0 CoA Isopentadecanoyl-CoA | cytosol | 2.3.1.180 | SP187300_RS05135 | -
12-methyl-tridecanoyl-ACP[acyl-carrier-protein] transferase | 12-methyl-tridecanoyl-ACP + Coenzyme A ⇌ acyl carrier protein + fa1coa,Iso-C14:0 CoA Isotetradecanoyl-CoA | cytosol | 2.3.1.180 | SP187300_RS05135 | -
3-methylbutanoyl-CoA[acyl-carrier-protein] transferase | acyl carrier protein + Isovaleryl-CoA ⇌ 3-methylbutanoyl-ACP,isovaleryl-ACP + Coenzyme A | cytosol | 2.3.1.180 | SP187300_RS05135 | -
hexadecanoyl-ACP[acyl-carrier-protein] transferase | Coenzyme A + Palmitoyl-ACP (n-C16:0ACP) ⇌ acyl carrier protein + Palmitoyl-CoA (n-C16:0CoA) | cytosol | 2.3.1.180 | SP187300_RS05135 | -
stearyl-ACP[acyl-carrier-protein] transferase | Coenzyme A + Octadecanoyl-ACP (n-C18:0ACP) ⇌ acyl carrier protein + Stearoyl-CoA (n-C18:0CoA) | cytosol | 2.3.1.180 | SP187300_RS05135 | -
tetradecanoyl-ACP[acyl-carrier-protein] transferase | Coenzyme A + Myristoyl-ACP (n-C14:0ACP) ⇌ acyl carrier protein + Tetradecanoyl-CoA (n-C14:0CoA) | cytosol | 2.3.1.180 | SP187300_RS05135 | -
myristoyl-1-acylglycerol-3-phosphate O-acyltransferase | 1-tetradecanoyl-sn-glycerol 3-phosphate + Tetradecanoyl-CoA (n-C14:0CoA) → Coenzyme A + 1,2-ditetradecanoyl-sn-glycerol 3-phosphate | cytosol | 2.3.1.51 | SP187300_RS08830 | -
CDP-diacylglycerol synthetase (n-C14:0) | CTP + proton + 1,2-ditetradecanoyl-sn-glycerol 3-phosphate → CDP-1,2-ditetradecanoylglycerol + Diphosphate | cytosol | 2.7.7.41 | SP187300_RS13795 | -
Phosphatidylglycerol synthase (n-C14:0) | CDP-1,2-ditetradecanoylglycerol + Glycerol 3-phosphate → CMP + proton + Phosphatidylglycerophosphate (ditetradecanoyl, n-C14:0) | cytosol | 2.7.8.5 | SP187300_RS12430 | -
phosphatidylglycerol phosphate phosphatase (n-C14:0) | Water + Phosphatidylglycerophosphate (ditetradecanoyl, n-C14:0) → Phosphatidylglycerol (ditetradecanoyl, n-C14:0) + hydrogenphosphate | cytosol | 3.1.3.27 | SP187300_RS14955 | -
myristoyl-cardiolipin synthase | 2 Phosphatidylglycerol (ditetradecanoyl, n-C14:0) ⇌ cardiolipin (tetratetradecanoyl, n-C14:0) + Glycerol | cytosol | 2.7.8.- | SP187300_RS10195 | -
palmitoyl-cardiolipin synthase | 2 Phosphatidylglycerol (dihexadecanoyl, n-C16:0) ⇌ cardiolipin (tetrahexadecanoyl, n-C16:0) + Glycerol | cytosol | 2.7.8.- | SP187300_RS10195 | -
stearoyl-cardiolipin synthase | 2 Phosphatidylglycerol (dioctadecanoyl, n-C18:0) ⇌ cardiolipin (tetraoctadecanoyl, n-C18:0) + Glycerol | cytosol | 2.7.8.- | SP187300_RS10195 | -
anteisopentadecanoyl-cardiolipin synthase | 2 Phosphatidylglycerol (12-methyl-tetradecanoyl, anteiso-C15) ⇌ cardiolipin (12-methyl-tetradecanoyl, anteiso-C15) + Glycerol | cytosol | 2.7.8.- | SP187300_RS10195 | -
anteisoheptadecanoyl-cardiolipin synthase | 2 Phosphatidylglycerol (14-methyl-hexadecanoyl, anteiso-C17) ⇌ cardiolipin (14-methyl-hexadecanoyl, anteiso-C17) + Glycerol | cytosol | 2.7.8.- | SP187300_RS10195 | -
isotetradecanoyl-cardiolipin synthase | 2 Phosphatidylglycerol (12-methyltridecanoyl, iso-C14) ⇌ cardiolipin (12-methyl-tridecanoyl, iso-C14) + Glycerol | cytosol | 2.7.8.- | SP187300_RS10195 | -
isopentadecanoyl-cardiolipin synthase | 2 Phosphatidylglycerol (13-methyltetradecanoyl, iso-C15) ⇌ cardiolipin (13-methyl-tetradecanoyl, iso-C15) + Glycerol | cytosol | 2.7.8.- | SP187300_RS10195 | -
isohexadecanoyl-cardiolipin synthase | 2 Phosphatidylglycerol (14-methylpentadecanoyl, iso-C16) ⇌ cardiolipin (14-methyl-pentadecanoyl, iso-C16) + Glycerol | cytosol | 2.7.8.- | SP187300_RS10195 | -
isoheptadecanoyl-cardiolipin synthase | 2 Phosphatidylglycerol (15-methyl-hexadecanoyl, iso-C17) ⇌ cardiolipin (15-methyl-hexadecanoyl, iso-C17) + Glycerol | cytosol | 2.7.8.- | SP187300_RS10195 | -
Glycerol dehydrogenase | Glycerol + Nicotinamide adenine dinucleotide → glycerone + proton + Nicotinamide adenine dinucleotide - reduced | cytosol | 1.1.1.6 | SP187300_RS13760 | -
Glycerol Kinase | ATP + Glycerol → ADP + Glycerol 3-phosphate + proton | cytosol | 2.7.1.30 | SP187300_RS10860 | -
glycerol-3-phosphate acyltransferase (C12:0) | Dodecanoyl-ACP (n-C12:0ACP) + Glycerol 3-phosphate → 1-acyl-sn-glycerol 3-phosphate(2-) + acyl carrier protein | cytosol | 2.3.1.15 | SP187300_RS09505 and SP187300_RS14060 | -
1-tetradecanoyl-sn-glycerol 3-phosphate O-acyltransferase (n-C12:0) | 1-acyl-sn-glycerol 3-phosphate(2-) + Dodecanoyl-ACP (n-C12:0ACP) → acyl carrier protein + 1,2-didodecanoyl-sn-glycerol 3-phosphate | cytosol | 2.3.1.51 | SP187300_RS08830 | -
CDP-diacylglycerol synthetase (n-C12:0) | CTP + proton + 1,2-didodecanoyl-sn-glycerol 3-phosphate → CDP-1,2-didodecanoylglycerol + Diphosphate | cytosol | 2.7.7.41 | SP187300_RS13795 | -
Phosphatidylglycerol synthase (n-C12:0) | CDP-1,2-didodecanoylglycerol + Glycerol 3-phosphate → CMP + proton + Phosphatidylglycerophosphate (didodecanoyl, n-C12:0) | cytosol | 2.7.8.5 | SP187300_RS12430 | -
phosphatidylglycerol phosphate phosphatase (n-C14:0) | Water + Phosphatidylglycerophosphate (didodecanoyl, n-C12:0) → Phosphatidylglycerol (didodecanoyl, n-C12:0) + hydrogenphosphate | cytosol | 3.1.3.27 | SP187300_RS14955 | -
glycerol-3-phosphate acyltransferase (C14:0) | Glycerol 3-phosphate + Myristoyl-ACP (n-C14:0ACP) → 1-tetradecanoyl-sn-glycerol 3-phosphate + acyl carrier protein | cytosol | 2.3.1.15 | SP187300_RS14060 and SP187300_RS09505 | -
1-tetradecanoyl-sn-glycerol 3-phosphate O-acyltransferase (n-C14:0) | 1-tetradecanoyl-sn-glycerol 3-phosphate + Myristoyl-ACP (n-C14:0ACP) → acyl carrier protein + 1,2-ditetradecanoyl-sn-glycerol 3-phosphate | cytosol | 2.3.1.51 | SP187300_RS08830 | -
glycerol-3-phosphate acyltransferase (C14:1) | Glycerol 3-phosphate + cis-tetradec-7-enoyl-[acyl-carrier protein] (n-C14:1) → 1-tetradec-7-enoyl-sn-glycerol 3-phosphate + acyl carrier protein | cytosol | 2.3.1.15 | SP187300_RS14060 and SP187300_RS09505 | -
1-tetradec-7-enoyl-sn-glycerol 3-phosphate O-acyltransferase (n-C14:1) | 1-tetradec-7-enoyl-sn-glycerol 3-phosphate + cis-tetradec-7-enoyl-[acyl-carrier protein] (n-C14:1) → acyl carrier protein + 1,2-ditetradec-7-enoyl-sn-glycerol 3-phosphate | cytosol | 2.3.1.51 | SP187300_RS08830 | -
CDP-diacylglycerol synthetase (n-C14:1) | CTP + proton + 1,2-ditetradec-7-enoyl-sn-glycerol 3-phosphate → CDP-1,2-ditetradec-7-enoylglycerol + Diphosphate | cytosol | 2.7.7.41 | SP187300_RS13795 | -
Phosphatidylglycerol synthase (n-C14:1) | CDP-1,2-ditetradec-7-enoylglycerol + Glycerol 3-phosphate → CMP + proton + Phosphatidylglycerophosphate (ditetradec-7-enoyl, n-C14:1) | cytosol | 2.7.8.5 | SP187300_RS12430 | -
phosphatidylglycerol phosphate phosphatase (n-C14:1) | Water + Phosphatidylglycerophosphate (ditetradec-7-enoyl, n-C14:1) → Phosphatidylglycerol (ditetradec-7-enoyl, n-C14:1) + hydrogenphosphate | cytosol | 3.1.3.27 | SP187300_RS14955 | -
glycerol-3-phosphate acyltransferase (C16:0) | Glycerol 3-phosphate + Palmitoyl-ACP (n-C16:0ACP) → 1-hexadecanoyl-sn-glycerol 3-phosphate + acyl carrier protein | cytosol | 2.3.1.15 | SP187300_RS09505 and SP187300_RS14060 | -
palmitoyl-1-acylglycerol-3-phosphate O-acyltransferase | 1-hexadecanoyl-sn-glycerol 3-phosphate + Palmitoyl-CoA (n-C16:0CoA) → Coenzyme A + 1,2-dihexadecanoyl-sn-glycerol 3-phosphate | cytosol | 2.3.1.51 | SP187300_RS08830 | -
CDP-diacylglycerol synthetase (n-C16:0) | CTP + proton + 1,2-dihexadecanoyl-sn-glycerol 3-phosphate → CDP-1,2-dihexadecanoylglycerol + Diphosphate | cytosol | 2.7.7.41 | SP187300_RS13795 | -
Phosphatidylglycerol synthase (n-C16:0) | CDP-1,2-dihexadecanoylglycerol + Glycerol 3-phosphate → CMP + proton + Phosphatidylglycerophosphate (dihexadecanoyl, n-C16:0) | cytosol | 2.7.8.5 | SP187300_RS12430 | -
phosphatidylglycerol phosphate phosphatase (n-C16:0) | Water + Phosphatidylglycerophosphate (dihexadecanoyl, n-C16:0) → Phosphatidylglycerol (dihexadecanoyl, n-C16:0) + hydrogenphosphate | cytosol | 3.1.3.27 | SP187300_RS14955 | -
1-hexadecanoyl-sn-glycerol 3-phosphate O-acyltransferase (n-C16:0) | 1-hexadecanoyl-sn-glycerol 3-phosphate + Palmitoyl-ACP (n-C16:0ACP) → acyl carrier protein + 1,2-dihexadecanoyl-sn-glycerol 3-phosphate | cytosol | 2.3.1.51 | SP187300_RS08830 | -
glycerol-3-phosphate acyltransferase (C16:1) | Glycerol 3-phosphate + cis-hexadec-9-enoyl-[acyl-carrier protein] (n-C16:1) → 1-hexadec-9-enoyl-sn-glycerol 3-phosphate + acyl carrier protein | cytosol | 2.3.1.15 | SP187300_RS09505 and SP187300_RS14060 | -
1-hexadec-7-enoyl-sn-glycerol 3-phosphate O-acyltransferase (n-C16:1) | 1-hexadec-9-enoyl-sn-glycerol 3-phosphate + cis-hexadec-9-enoyl-[acyl-carrier protein] (n-C16:1) → acyl carrier protein + 1,2-dihexadec-9-enoyl-sn-glycerol 3-phosphate | cytosol | 2.3.1.51 | SP187300_RS08830 | -
CDP-diacylglycerol synthetase (n-C16:1) | CTP + proton + 1,2-dihexadec-9-enoyl-sn-glycerol 3-phosphate → CDP-1,2-dihexadec-9-enoylglycerol + Diphosphate | cytosol | 2.7.7.41 | SP187300_RS13795 | -
Phosphatidylglycerol synthase (n-C16:1) | CDP-1,2-dihexadec-9-enoylglycerol + Glycerol 3-phosphate → CMP + proton + Phosphatidylglycerophosphate (dihexadec-9-enoyl, n-C16:1) | cytosol | 2.7.8.5 | SP187300_RS12430 | -
phosphatidylglycerol phosphate phosphatase (n-C16:1) | Water + Phosphatidylglycerophosphate (dihexadec-9-enoyl, n-C16:1) → Phosphatidylglycerol (dihexadec-9-enoyl, n-C16:1) + hydrogenphosphate | cytosol | 3.1.3.27 | SP187300_RS14955 | -
glycerol-3-phosphate acyltransferase (C18:0) | Glycerol 3-phosphate + Octadecanoyl-ACP (n-C18:0ACP) → 1-octadecanoyl-sn-glycerol 3-phosphate + acyl carrier protein | cytosol | 2.3.1.15 | SP187300_RS09505 and SP187300_RS14060 | -
stearoyl-1-acylglycerol-3-phosphate O-acyltransferase | 1-octadecanoyl-sn-glycerol 3-phosphate + Stearoyl-CoA (n-C18:0CoA) → Coenzyme A + 1,2-dioctadecanoyl-sn-glycerol 3-phosphate | cytosol | 2.3.1.51 | SP187300_RS08830 | -
CDP-diacylglycerol synthetase (n-C18:0) | CTP + proton + 1,2-dioctadecanoyl-sn-glycerol 3-phosphate → CDP-1,2-dioctadecanoylglycerol + Diphosphate | cytosol | 2.7.7.41 | SP187300_RS13795 | -
Phosphatidylglycerol synthase (n-C18:0) | CDP-1,2-dioctadecanoylglycerol + Glycerol 3-phosphate → CMP + proton + Phosphatidylglycerophosphate (dioctadecanoyl, n-C18:0) | cytosol | 2.7.8.5 | SP187300_RS12430 | -
phosphatidylglycerol phosphate phosphatase (n-C18:0) | Water + Phosphatidylglycerophosphate (dioctadecanoyl, n-C18:0) → Phosphatidylglycerol (dioctadecanoyl, n-C18:0) + hydrogenphosphate | cytosol | 3.1.3.27 | SP187300_RS14955 | -
Phosphatidylserine syntase (n-C18:0) | CDP-1,2-dioctadecanoylglycerol + L-serine → CMP + proton + phosphatidylserine (dioctadecanoyl, n-C18:0) | cytosol | 2.7.8.8 | - | -
Phosphatidylserine decarboxylase (n-C18:0) | proton + phosphatidylserine (dioctadecanoyl, n-C18:0) → Carbon dioxide + phosphatidylethanolamine (dioctadecanoyl, n-C18:0) | cytosol | 4.1.1.65 | - | -
Phosphatidate phosphatase (n-C18:0) | Water + 1,2-dioctadecanoyl-sn-glycerol 3-phosphate → 1,2-Diacyl-sn-glycerol (dioctadecanoyl, n-C18:0) + hydrogenphosphate | cytosol | 3.1.3.4 | - | -
diacylglycerol kinase (n-C18:0) | 1,2-Diacyl-sn-glycerol (dioctadecanoyl, n-C18:0) + ATP → ADP + proton + 1,2-dioctadecanoyl-sn-glycerol 3-phosphate | cytosol | 2.7.1.107 | SP187300_RS06740 | -
1-octadecanoyl-sn-glycerol 3-phosphate O-acyltransferase (n-C18:0) | 1-octadecanoyl-sn-glycerol 3-phosphate + Octadecanoyl-ACP (n-C18:0ACP) → acyl carrier protein + 1,2-dioctadecanoyl-sn-glycerol 3-phosphate | cytosol | 2.3.1.51 | SP187300_RS08830 | -
glycerol-3-phosphate acyltransferase (C18:1) | Glycerol 3-phosphate + cis-octadec-11-enoyl-[acyl-carrier protein] (n-C18:1) → 1-octadec-11-enoyl-sn-glycerol 3-phosphate + acyl carrier protein | cytosol | 2.3.1.15 | SP187300_RS09505 and SP187300_RS14060 | -
1-octadec-7-enoyl-sn-glycerol 3-phosphate O-acyltransferase (n-C18:1) | 1-octadec-11-enoyl-sn-glycerol 3-phosphate + cis-octadec-11-enoyl-[acyl-carrier protein] (n-C18:1) → acyl carrier protein + 1,2-dioctadec-11-enoyl-sn-glycerol 3-phosphate | cytosol | 2.3.1.51 | SP187300_RS08830 | -
CDP-diacylglycerol synthetase (n-C18:1) | CTP + proton + 1,2-dioctadec-11-enoyl-sn-glycerol 3-phosphate → CDP-1,2-dioctadec-11-enoylglycerol + Diphosphate | cytosol | 2.7.7.41 | SP187300_RS13795 | -
Phosphatidylglycerol synthase (n-C18:1) | CDP-1,2-dioctadec-11-enoylglycerol + Glycerol 3-phosphate → CMP + proton + Phosphatidylglycerophosphate (dioctadec-11-enoyl, n-C18:1) | cytosol | 2.7.8.5 | SP187300_RS12430 | -
phosphatidylglycerol phosphate phosphatase (n-C18:1) | Water + Phosphatidylglycerophosphate (dioctadec-11-enoyl, n-C18:1) → Phosphatidylglycerol (dioctadec-11-enoyl, n-C18:1) + hydrogenphosphate | cytosol | 3.1.3.27 | SP187300_RS14955 | -
anteisopentadecanoyl-glycerol-3-phosphate O-acyltransferase | fa4coa,Anteiso-C15:0 CoA Anteisopentadecanoyl-CoA + Glycerol 3-phosphate + proton → 1-anteisopentadecanoyl-sn-glycerol 3-phosphate (12-methyl-tetradecanoyl, anteiso-C15) + Coenzyme A | cytosol | 2.3.1.15 | SP187300_RS09505 and SP187300_RS14060 | -
anteisopentadecanoyl-1-acylglycerol-3-phosphate O-acyltransferase | 1-anteisopentadecanoyl-sn-glycerol 3-phosphate (12-methyl-tetradecanoyl, anteiso-C15) + fa4coa,Anteiso-C15:0 CoA Anteisopentadecanoyl-CoA → Coenzyme A + proton + 1,2-dianteisopentadecanoyl-sn-glycerol 3-phosphate (12-methyl-tetradecanoyl, anteiso-C15) | cytosol | 2.3.1.51 | SP187300_RS08830 | -
anteisopentadecanoyl-phosphatidate cytidylyltransferase | CTP + proton + 1,2-dianteisopentadecanoyl-sn-glycerol 3-phosphate (12-methyl-tetradecanoyl, anteiso-C15) → CDP-1,2-dianteisopentadecanoylglycerol (12-methyl-tetradecanoyl, anteiso-C15) + Diphosphate | cytosol | 2.7.7.41 | SP187300_RS13795 | -
anteisopentadecanoyl-CDPdiacylglycerolsn-glycerol-3-phosphate 3-phosphatidyltransferase | CDP-1,2-dianteisopentadecanoylglycerol (12-methyl-tetradecanoyl, anteiso-C15) + Glycerol 3-phosphate → CMP + proton + Phosphatidylglycerophosphate (12-methyl-tetradecanoyl, anteiso-C15) | cytosol | 2.7.8.5 | SP187300_RS12430 | -
anteisopentadecanoyl-Phosphatidylglycerophosphate phosphohydrolase | Water + Phosphatidylglycerophosphate (12-methyl-tetradecanoyl, anteiso-C15) → Phosphatidylglycerol (12-methyl-tetradecanoyl, anteiso-C15) + hydrogenphosphate | cytosol | 3.1.3.27 | SP187300_RS14955 | -
anteisoheptadecanoyl-glycerol-3-phosphate O-acyltransferase | fa12coa,Anteiso-C17:0 CoA Anteisoheptadecanoyl-CoA + Glycerol 3-phosphate → 1-anteisoheptadecanoyl-sn-glycerol 3-phosphate (14-methyl-hexadecanoyl, anteiso-C17) + Coenzyme A | cytosol | 2.3.1.15 | SP187300_RS09505 and SP187300_RS14060 | -
anteisoheptadecanoyl-1-acylglycerol-3-phosphate O-acyltransferase | 1-anteisoheptadecanoyl-sn-glycerol 3-phosphate (14-methyl-hexadecanoyl, anteiso-C17) + fa12coa,Anteiso-C17:0 CoA Anteisoheptadecanoyl-CoA → Coenzyme A + 1,2-dianteisoheptadecanoyl-sn-glycerol 3-phosphate (14-methyl-hexadecanoyl, anteiso-C17) | cytosol | 2.3.1.51 | SP187300_RS08830 | -
anteisoheptadecanoyl-phosphatidate cytidylyltransferase | CTP + proton + 1,2-dianteisoheptadecanoyl-sn-glycerol 3-phosphate (14-methyl-hexadecanoyl, anteiso-C17) → CDP-1,2-dianteisoheptadecanoylglycerol (14-methyl-hexadecanoyl, anteiso-C17) + Diphosphate | cytosol | 2.7.7.41 | SP187300_RS13795 | -
anteisoheptadecanoyl-CDPdiacylglycerolsn-glycerol-3-phosphate 3-phosphatidyltransferase | CDP-1,2-dianteisoheptadecanoylglycerol (14-methyl-hexadecanoyl, anteiso-C17) + Glycerol 3-phosphate → CMP + proton + Phosphatidylglycerophosphate (14-methyl-hexadecanoyl, anteiso-C17) | cytosol | 2.7.8.5 | SP187300_RS12430 | -
anteisoheptadecanoyl-Phosphatidylglycerophosphate phosphohydrolase | Water + Phosphatidylglycerophosphate (14-methyl-hexadecanoyl, anteiso-C17) → Phosphatidylglycerol (14-methyl-hexadecanoyl, anteiso-C17) + hydrogenphosphate | cytosol | 3.1.3.27 | SP187300_RS14955 | -
anteisoheptadecanoyl-CDPdiacylglycerol-serine O-phosphatidyltransferase | CDP-1,2-dianteisoheptadecanoylglycerol (14-methyl-hexadecanoyl, anteiso-C17) + L-serine → CMP + proton + Phosphatidylserine (14-methyl-hexadecanoyl, anteiso-C17) | cytosol | 2.7.8.8 | - | -
anteisoheptadecanoyl-phosphatidylserine decarboxylase | proton + Phosphatidylserine (14-methyl-hexadecanoyl, anteiso-C17) → Carbon dioxide + Phosphatidylethanolamine (14-methyl-hexadecanoyl, anteiso-C17) | cytosol | 4.1.1.65 | - | -
anteisoheptadecanoyl-phosphatidic acid phosphatase | Water + 1,2-dianteisoheptadecanoyl-sn-glycerol 3-phosphate (14-methyl-hexadecanoyl, anteiso-C17) → 1,2-Dianteisoheptadecanoyl-sn-glycerol + hydrogenphosphate | cytosol | 3.1.3.4 | - | -
anteisoheptadecanoyl-UDP-glucosyltransferase (monoglucosyl) | 1,2-Dianteisoheptadecanoyl-sn-glycerol + UDPglucose ⇌ proton + Monoglucosyl-1,2 dianteisoheptadecanoylglycerol + UDP | cytosol | - | - | -
anteisoheptadecanoyl-UDP-glucosyltransferase (diglucosyl) | Monoglucosyl-1,2 dianteisoheptadecanoylglycerol + UDPglucose ⇌ Diglucosyl-1,2 dianteisoheptadecanoylglycerol + proton + UDP | cytosol | - | - | -
anteisoheptadecanoyl-Diacylglycerol kinase | 1,2-Dianteisoheptadecanoyl-sn-glycerol + ATP → ADP + proton + 1,2-dianteisoheptadecanoyl-sn-glycerol 3-phosphate (14-methyl-hexadecanoyl, anteiso-C17) | cytosol | 2.7.1.107 | SP187300_RS06740 | -
isotetradecanoyl-glycerol-3-phosphate O-acyltransferase | Glycerol 3-phosphate + proton + fa1coa,Iso-C14:0 CoA Isotetradecanoyl-CoA → 1-isotetradecanoyl-sn-glycerol 3-phosphate (12-methyl-tridecanoyl, iso-C14) + Coenzyme A | cytosol | 2.3.1.15 | SP187300_RS09505 and SP187300_RS14060 | -
isotetradecanoyl-1-acylglycerol-3-phosphate O-acyltransferase | 1-isotetradecanoyl-sn-glycerol 3-phosphate (12-methyl-tridecanoyl, iso-C14) + fa1coa,Iso-C14:0 CoA Isotetradecanoyl-CoA → Coenzyme A + proton + 1,2-diisotetradecanoyl-sn-glycerol 3-phosphate (12-methyl-tridecanoyl, iso-C14) | cytosol | 2.3.1.51 | SP187300_RS08830 | -
isotetradecanoyl-phosphatidate cytidylyltransferase | CTP + proton + 1,2-diisotetradecanoyl-sn-glycerol 3-phosphate (12-methyl-tridecanoyl, iso-C14) → CDP-1,2-diisotetradecanoylglycerol (12-methyl-tridecanoyl, iso-C14) + Diphosphate | cytosol | 2.7.7.41 | SP187300_RS13795 | -
isotetradecanoyl-CDPdiacylglycerolsn-glycerol-3-phosphate 3-phosphatidyltransferase | CDP-1,2-diisotetradecanoylglycerol (12-methyl-tridecanoyl, iso-C14) + Glycerol 3-phosphate → CMP + proton + Phosphatidylglycerophosphate (12-methyltridecanoyl, iso-C14) | cytosol | 2.7.8.5 | SP187300_RS12430 | -
isotetradecanoyl-Phosphatidylglycerophosphate phosphohydrolase | Water + Phosphatidylglycerophosphate (12-methyltridecanoyl, iso-C14) → Phosphatidylglycerol (12-methyltridecanoyl, iso-C14) + hydrogenphosphate | cytosol | 3.1.3.27 | SP187300_RS14955 | -
isopentadecanoyl-glycerol-3-phosphate O-acyltransferase | Glycerol 3-phosphate + proton + fa3coa,Iso-C15:0 CoA Isopentadecanoyl-CoA → 1-isopentadecanoyl-sn-glycerol 3-phosphate (13-methyl-tetradecanoyl, iso-C15) + Coenzyme A | cytosol | 2.3.1.15 | SP187300_RS09505 and SP187300_RS14060 | -
isopentadecanoyl-1-acylglycerol-3-phosphate O-acyltransferase | 1-isopentadecanoyl-sn-glycerol 3-phosphate (13-methyl-tetradecanoyl, iso-C15) + fa3coa,Iso-C15:0 CoA Isopentadecanoyl-CoA → Coenzyme A + proton + 1,2-diisopentadecanoyl-sn-glycerol 3-phosphate (13-methyl-tetradecanoyl, iso-C15) | cytosol | 2.3.1.51 | SP187300_RS08830 | -
isopentadecanoyl-phosphatidate cytidylyltransferase | CTP + proton + 1,2-diisopentadecanoyl-sn-glycerol 3-phosphate (13-methyl-tetradecanoyl, iso-C15) → CDP-1,2-diisopentadecanoylglycerol (13-methyl-tetradecanoyl, iso-C15) + Diphosphate | cytosol | 2.7.7.41 | SP187300_RS13795 | -
isopentadecanoyl-CDPdiacylglycerolsn-glycerol-3-phosphate 3-phosphatidyltransferase | CDP-1,2-diisopentadecanoylglycerol (13-methyl-tetradecanoyl, iso-C15) + Glycerol 3-phosphate → CMP + proton + Phosphatidylglycerophosphate (13-methyltetradecanoyl, iso-C15) | cytosol | 2.7.8.5 | SP187300_RS12430 | -
isopentadecanoyl-Phosphatidylglycerophosphate phosphohydrolase | Water + Phosphatidylglycerophosphate (13-methyltetradecanoyl, iso-C15) → Phosphatidylglycerol (13-methyltetradecanoyl, iso-C15) + hydrogenphosphate | cytosol | 3.1.3.27 | SP187300_RS14955 | -
isohexadecanoyl-glycerol-3-phosphate O-acyltransferase | Glycerol 3-phosphate + proton + fa6coa,Iso-C16:0 CoA Isohexadecanoyl-CoA → 1-isohexadecanoyl-sn-glycerol 3-phosphate (14-methyl-pentadecanoyl, iso-C16) + Coenzyme A | cytosol | 2.3.1.15 | SP187300_RS14060 and SP187300_RS09505 | -
isohexadecanoyl-1-acylglycerol-3-phosphate O-acyltransferase | 1-isohexadecanoyl-sn-glycerol 3-phosphate (14-methyl-pentadecanoyl, iso-C16) + fa6coa,Iso-C16:0 CoA Isohexadecanoyl-CoA → Coenzyme A + proton + 1,2-diisohexadecanoyl-sn-glycerol 3-phosphate (14-methyl-pentadecanoyl, iso-C16) | cytosol | 2.3.1.51 | SP187300_RS08830 | -
isohexadecanoyl-phosphatidate cytidylyltransferase | CTP + proton + 1,2-diisohexadecanoyl-sn-glycerol 3-phosphate (14-methyl-pentadecanoyl, iso-C16) → CDP-1,2-diisohexadecanoylglycerol (14-methyl-pentadecanoyl, iso-C16) + Diphosphate | cytosol | 2.7.7.41 | SP187300_RS13795 | -
isohexadecanoyl-CDPdiacylglycerolsn-glycerol-3-phosphate 3-phosphatidyltransferase | CDP-1,2-diisohexadecanoylglycerol (14-methyl-pentadecanoyl, iso-C16) + Glycerol 3-phosphate → CMP + proton + Phosphatidylglycerophosphate (14-methylpentadecanoyl, iso-C16) | cytosol | 2.7.8.5 | SP187300_RS12430 | -
isohexadecanoyl-Phosphatidylglycerophosphate phosphohydrolase | Water + Phosphatidylglycerophosphate (14-methylpentadecanoyl, iso-C16) → Phosphatidylglycerol (14-methylpentadecanoyl, iso-C16) + hydrogenphosphate | cytosol | 3.1.3.27 | SP187300_RS14955 | -
isoheptadecanoyl-glycerol-3-phosphate O-acyltransferase | Glycerol 3-phosphate + fa11coa, Iso-C17:0 CoA Isoheptadecanoyl-CoA → 1-isoheptadecanoyl-sn-glycerol 3-phosphate (15-methyl-hexadecanoyl, iso-C17) + Coenzyme A | cytosol | 2.3.1.15 | SP187300_RS14060 and SP187300_RS09505 | -
isoheptadecanoyl-1-acylglycerol-3-phosphate O-acyltransferase | 1-isoheptadecanoyl-sn-glycerol 3-phosphate (15-methyl-hexadecanoyl, iso-C17) + fa11coa, Iso-C17:0 CoA Isoheptadecanoyl-CoA → Coenzyme A + 1,2-diisoheptadecanoyl-sn-glycerol 3-phosphate (15-methyl-hexadecanoyl, iso-C17) | cytosol | 2.3.1.51 | SP187300_RS08830 | -
isoheptadecanoyl-phosphatidate cytidylyltransferase | CTP + proton + 1,2-diisoheptadecanoyl-sn-glycerol 3-phosphate (15-methyl-hexadecanoyl, iso-C17) → CDP-1,2-diisoheptadecanoylglycerol (15-methyl-hexadecanoyl, iso-C17) + Diphosphate | cytosol | 2.7.7.41 | SP187300_RS13795 | -
isoheptadecanoyl-CDPdiacylglycerolsn-glycerol-3-phosphate 3-phosphatidyltransferase | CDP-1,2-diisoheptadecanoylglycerol (15-methyl-hexadecanoyl, iso-C17) + Glycerol 3-phosphate → CMP + proton + Phosphatidylglycerophosphate (15-methyl-hexadecanoyl, iso-C17) | cytosol | 2.7.8.5 | SP187300_RS12430 | -
isoheptadecanoyl-Phosphatidylglycerophosphate phosphohydrolase | Water + Phosphatidylglycerophosphate (15-methyl-hexadecanoyl, iso-C17) → Phosphatidylglycerol (15-methyl-hexadecanoyl, iso-C17) + hydrogenphosphate | cytosol | 3.1.3.27 | SP187300_RS14955 | -
isoheptadecanoyl-CDPdiacylglycerol-serine O-phosphatidyltransferase | CDP-1,2-diisoheptadecanoylglycerol (15-methyl-hexadecanoyl, iso-C17) + L-serine → CMP + proton + Phosphatidylserine (15-methyl-hexadecanoyl, iso-C17) | cytosol | 2.7.8.8 | - | -
isoheptadecanoyl-phosphatidylserine decarboxylase | proton + Phosphatidylserine (15-methyl-hexadecanoyl, iso-C17) → Carbon dioxide + Phosphatidylethanolamine (15-methyl-hexadecanoyl, iso-C17) | cytosol | 4.1.1.65 | - | -
isoheptadecanoyl-phosphatidic acid phosphatase | Water + 1,2-diisoheptadecanoyl-sn-glycerol 3-phosphate (15-methyl-hexadecanoyl, iso-C17) → 1,2-Diisoheptadecanoyl-sn-glycerol + hydrogenphosphate | cytosol | 3.1.3.4 | - | -
isoheptadecanoyl-Diacylglycerol kinase | 1,2-Diisoheptadecanoyl-sn-glycerol + ATP → ADP + proton + 1,2-diisoheptadecanoyl-sn-glycerol 3-phosphate (15-methyl-hexadecanoyl, iso-C17) | cytosol | 2.7.1.107 | SP187300_RS06740 | -
glycerol-3-phosphate cytidylyltransferase | CTP + Glycerol 3-phosphate + proton → CDPglycerol + Diphosphate | cytosol | 2.7.7.39 | - | -
Glycerol-3-Phosphate Dehydrogenase (NAD) | Glycerol 3-phosphate + Nicotinamide adenine dinucleotide ⇌ Dihydroxyacetone phosphate + proton + Nicotinamide adenine dinucleotide - reduced | cytosol | 1.1.1.94 | SP187300_RS12735 | -
glycerol-3-phosphate dehydrogenase (NADP) | Glycerol 3-phosphate + Nicotinamide adenine dinucleotide phosphate → Dihydroxyacetone phosphate + proton + Nicotinamide adenine dinucleotide phosphate - reduced | cytosol | 1.1.1.94 | SP187300_RS12735 | -
glycerol 3 phosphate oxidase | Glycerol 3-phosphate + O2 → Dihydroxyacetone phosphate + Hydrogen peroxide | cytosol | 1.1.3.21 | SP187300_RS10865 | -
apolipoprotein N acyl transferase | Acetyl-CoA + Water + 2,3,4,5-Tetrahydrodipicolinate ⇌ N Acetyl L 2 amino 6 oxopimelate + Coenzyme A | cytosol | 2.3.1.- | 453362.4.1091.peg | -
diacylglycerol kinase (n-C12:0) | 1,2-Diacyl-sn-glycerol (didodecanoyl, n-C12:0) + ATP → ADP + proton + 1,2-didodecanoyl-sn-glycerol 3-phosphate | cytosol | 2.7.1.107 | SP187300_RS06740 | -
diacylglycerol kinase (n-C14:0) | 1,2-Diacyl-sn-glycerol (ditetradecanoyl, n-C14:0) + ATP → ADP + proton + 1,2-ditetradecanoyl-sn-glycerol 3-phosphate | cytosol | 2.7.1.107 | SP187300_RS06740 | -
diacylglycerol kinase (n-C14:1) | 1,2-Diacyl-sn-glycerol (ditetradec-7-enoyl, n-C14:1) + ATP → ADP + proton + 1,2-ditetradec-7-enoyl-sn-glycerol 3-phosphate | cytosol | 2.7.1.107 | SP187300_RS06740 | -
diacylglycerol kinase (n-C16:0) | 1,2-Diacyl-sn-glycerol (dihexadecanoyl, n-C16:0) + ATP → ADP + proton + 1,2-dihexadecanoyl-sn-glycerol 3-phosphate | cytosol | 2.7.1.107 | SP187300_RS06740 | -
diacylglycerol kinase (n-C16:1) | 1,2-Diacyl-sn-glycerol (dihexadec-9-enoyl, n-C16:1) + ATP → ADP + proton + 1,2-dihexadec-9-enoyl-sn-glycerol 3-phosphate | cytosol | 2.7.1.107 | SP187300_RS06740 | -
diacylglycerol kinase (n-C18:1) | 1,2-Diacyl-sn-glycerol (dioctadec-11-enoyl, n-C18:1) + ATP → ADP + proton + 1,2-dioctadec-11-enoyl-sn-glycerol 3-phosphate | cytosol | 2.7.1.107 | SP187300_RS06740 | -
Glycerophosphodiester Phosphodiesterase (Glycerophosphocholine) | sn-Glycero-3-phosphocholine + Water → Choline + Glycerol 3-phosphate + proton | cytosol | 3.1.4.2, 3.1.4.46 | SP187300_RS06860 | -
Glycerophosphodiester phosphodiesterase (Glycerophosphoethanolamine) | sn-Glycero-3-phosphoethanolamine + Water → Ethanolamine + Glycerol 3-phosphate + proton | cytosol | 3.1.4.46 | SP187300_RS06860 | -
Glycerophosphodiester phosphodiesterase (Glycerophosphoglycerol) | Glycerophosphoglycerol + Water → Glycerol 3-phosphate + Glycerol + proton | cytosol | 3.1.4.46 | SP187300_RS06860 | -
anteisopentadecanoyl-Diacylglycerol kinase | 1,2-Dianteisopentadecanoyl-sn-glycerol + ATP → ADP + proton + 1,2-dianteisopentadecanoyl-sn-glycerol 3-phosphate (12-methyl-tetradecanoyl, anteiso-C15) | cytosol | 2.7.1.107 | SP187300_RS06740 | -
isohexadecanoyl-Diacylglycerol kinase | 1,2-Diisohexadecanoyl-sn-glycerol + ATP → ADP + proton + 1,2-diisohexadecanoyl-sn-glycerol 3-phosphate (14-methyl-pentadecanoyl, iso-C16) | cytosol | 2.7.1.107 | SP187300_RS06740 | -
isopentadecanoyl-Diacylglycerol kinase | 1,2-Diisopentadecanoyl-sn-glycerol + ATP → ADP + proton + 1,2-diisopentadecanoyl-sn-glycerol 3-phosphate (13-methyl-tetradecanoyl, iso-C15) | cytosol | 2.7.1.107 | SP187300_RS06740 | -
isotetradecanoyl-Diacylglycerol kinase | 1,2-Diisotetradecanoyl-sn-glycerol + ATP → ADP + proton + 1,2-diisotetradecanoyl-sn-glycerol 3-phosphate (12-methyl-tridecanoyl, iso-C14) | cytosol | 2.7.1.107 | SP187300_RS06740 | -